One subsystem of Gut microbiome atlas model msp_0184, a genome-scale metabolic model of Culturomica massiliensis (metagenomic species pangenome msp_0184): 16 reactions.
The model file names no subsystems; reactions are grouped by the subsystem or pathway that their identifiers have in BiGG, VMH, KEGG or MetaCyc, so a group may be only a fragment of its pathway.

1. (S)-Lactate:ferricytochrome-c 2-oxidoreductase, EC 1.1.2.3
   2 Cytochrome c3+ + L-Lactate -> Pyruvate + 2 H+ + 2 Cytochrome c2+  (cytosol)

2. ATP:pyruvate,water phosphotransferase, EC 2.7.9.2
   H2O + ATP + Pyruvate -> Phosphate + AMP + Phosphoenolpyruvate + H+  (cytosol)

3. ATP:pyruvate,orthophosphate phosphotransferase, EC 2.7.9.1
   PPi + AMP + Phosphoenolpyruvate -> ATP + Phosphate + Pyruvate + H+  (cytosol)

4. Acetyl-CoA:formate C-acetyltransferase, EC 2.3.1.54
   CoA + Pyruvate -> Acetyl-CoA + Formate  (cytosol)

5. Acetyl-CoA hydrolase, EC 3.1.2.1
   H2O + Acetyl-CoA -> CoA + Acetate + H+  (cytosol)

6. Pyruvate:ferricytochrome-b1 oxidoreductase, EC 1.2.2.2
   CO2 + Acetate + 2 H+ + Ferrocytochrome b1 -> H2O + Pyruvate + Ferricytochrome b1  (cytosol)

7. (S)-Malate:NADP+ oxidoreductase(oxaloacetate-decarboxylating), EC 1.1.1.38, 1.1.1.39, 1.1.1.40, 4.1.1.3
   NAD + L-Malate <-> NADH + CO2 + Pyruvate  (cytosol)

8. (S)-Malate:NADP+ oxidoreductase(oxaloacetate-decarboxylating), EC 1.1.1.38, 1.1.1.39, 1.1.1.40, 4.1.1.3
   NADP + L-Malate <-> NADPH + CO2 + Pyruvate  (cytosol)

9. Orthophosphate:oxaloacetate carboxyl-lyase (phosphorylating), EC 4.1.1.31
   H2O + CO2 + Phosphoenolpyruvate -> Phosphate + Oxaloacetate + 2 H+  (cytosol)

10. Oxaloacetate carboxy-lyase, EC 4.1.1.3
   Oxaloacetate + H+ -> CO2 + Pyruvate  (cytosol)

11. NTP:pyruvate O2-phosphotransferase, EC 2.7.1.40
   Phosphoenolpyruvate + NDP -> Pyruvate + NTP  (cytosol)

12. Acetyl adenylate:CoA ligase (AMP-forming), EC 6.2.1.1
   CoA + Acetyl adenylate -> AMP + Acetyl-CoA  (cytosol)

13. Acetate:CoA ligase (AMP-forming), EC 6.2.1.1
   PPi + Acetyl adenylate -> ATP + Acetate + H+  (cytosol)

14. S-(2-Hydroxyacyl)glutathione hydrolase, EC 3.1.2.6
   H2O + (R)-S-Lactoylglutathione -> GSH + H+ + D-Lactate  (cytosol)

15. (R)-S-Lactoylglutathione methylglyoxal-lyase (isomerizing), EC 4.4.1.5
   (R)-S-Lactoylglutathione -> GSH + 2-Oxopropanal  (cytosol)

16. (R)-Lactaldehyde:NAD+ oxidoreductase, EC 1.1.1.78, 1.1.1.79, 1.1.1.21
   NADH + H+ + 2-Oxopropanal -> NAD + D-Lactaldehyde  (cytosol)

Subsystem: Pyruvate metabolism